phosphatidylcholine biosynthesis III in Serinicoccus marinus
Subsystem of Serinicoccus-marinus (paromita98/RECONSTRUCTION-OF-GENOME-SCALE-METABOLIC-MODEL), a genome-scale metabolic model of Serinicoccus marinus. It holds 3 reactions.

- S-Adenosyl-L-methionine + Phosphoethanolamine <-> H+ + S-Adenosyl-homocysteine + N-Methylethanolamine phosphate in the cytosol. S-Adenosyl-L-methionine:ethanolamine-phosphate N-methyltransferase (EC 2.1.1.103), no gene assigned.
- H+ + Phosphocholine + S-Adenosyl-homocysteine -> S-Adenosyl-L-methionine + Phosphodimethylethanolamine in the cytosol. S-Adenosyl-L-methionine:phosphodimethylethanolamine N-methyltransferase (EC 2.1.1.103), no gene assigned.
- S-Adenosyl-L-methionine + N-Methylethanolamine phosphate -> H+ + S-Adenosyl-homocysteine + Phosphodimethylethanolamine in the cytosol. S-Adenosyl-L-methionine:methylethanolamine phosphate N-methyltransferase (EC 2.1.1.103), no gene assigned.